AGORA2 Kocuria rhizophila DC2201: ROS detoxification
Organism: Kocuria rhizophila DC2201
3 reactions and 6 genes.
Reactions are grouped by the subsystem they have in other AGORA2 strains.

1. Superoxide Dismutase, EC 1.15.1.1
   2 H+ + 2 superoxide → Hydrogen peroxide + O2  (cytoplasm)
   Genes: g.1142.peg.1931
   KEGG R00275; MetaNetX MNXR104498

2. hydrogen peroxide reductase (thioredoxin), EC 1.11.1.7
   Hydrogen peroxide + Reduced thioredoxin → 2 H2O + Oxidized thioredoxin  (cytoplasm)
   Genes: g.1142.peg.1542 or g.1142.peg.1387
   MetaNetX MNXR84323

3. Hydrogen-Peroxide:Hydrogen-Peroxide Oxidoreductase Ec:1.11.1.6
   2 Hydrogen peroxide → 2 H2O + O2  (cytoplasm)
   Genes: g.1142.peg.1977 or g.1142.peg.1464 or g.1142.peg.1114 or g.1142.peg.1977 or g.1142.peg.1464 or g.1142.peg.1114
   MetaNetX MNXR1045